# Valine, leucine and isoleucine biosynthesis - Cyanobacterium endosymbiont of Epithemia clementina
KEGG pathway ceec00290
Organism: Cyanobacterium endosymbiont of Epithemia clementina (Prokaryotes > Bacteria > Cyanobacteriota > unclassified Cyanobacteria)
Genes are placed on KEGG's reference pathway by orthology. The organism may not use every step.
Only part of this genome's gene assignments is listed here.
Class: Metabolism > Amino acid metabolism

## Valine/isoleucine biosynthesis, pyruvate => valine / 2-oxobutanoate => isoleucine (module M00019, complete in this genome)
(1) Pyruvate => (S)-2-Acetolactate. (S)-2-Acetolactate + CO2 <=> 2 Pyruvate (R00226, EC 2.2.1.6). Catalysed by acetolactate synthase I/II/III large subunit: P3F56_01135, ilvB (P3F56_03745); acetolactate synthase I/III small subunit: ilvN (P3F56_02825).
(2) (S)-2-Acetolactate <=> 3-Hydroxy-3-methyl-2-oxobutanoic acid (R05071, EC 1.1.1.86). Catalysed by ketol-acid reductoisomerase: ilvC (P3F56_03535).
(3) 3-Hydroxy-3-methyl-2-oxobutanoic acid <=> (R)-2,3-Dihydroxy-3-methylbutanoate. (R)-2,3-Dihydroxy-3-methylbutanoate + NADP+ <=> 3-Hydroxy-3-methyl-2-oxobutanoic acid + NADPH + H+ (R04440, EC 1.1.1.86). Catalysed by ketol-acid reductoisomerase: ilvC.
  Alternative to steps 2-3: (S)-2-Acetolactate => (R)-2,3-Dihydroxy-3-methylbutanoate. (R)-2,3-Dihydroxy-3-methylbutanoate + NADP+ <=> (S)-2-Acetolactate + NADPH + H+ (R04439, EC 1.1.1.86). Catalysed by ketol-acid reductoisomerase: ilvC.
(4) (R)-2,3-Dihydroxy-3-methylbutanoate => 3-Methyl-2-oxobutanoic acid. (R)-2,3-Dihydroxy-3-methylbutanoate <=> 3-Methyl-2-oxobutanoic acid + H2O (R04441, EC 4.2.1.9). Catalysed by dihydroxy-acid dehydratase: ilvD (P3F56_08205).
(5) 3-Methyl-2-oxobutanoic acid => L-Valine. Reaction R01214.
(6) New starting compound: 2-Oxobutanoate => (S)-2-Aceto-2-hydroxybutanoate. Pyruvate + 2-Oxobutanoate <=> (S)-2-Aceto-2-hydroxybutanoate + CO2 (R08648, EC 2.2.1.6). Catalysed by acetolactate synthase I/II/III large subunit: P3F56_01135, ilvB; acetolactate synthase I/III small subunit: ilvN.
(7) (S)-2-Aceto-2-hydroxybutanoate <=> (R)-3-Hydroxy-3-methyl-2-oxopentanoate (R05069, EC 1.1.1.86). Catalysed by ketol-acid reductoisomerase: ilvC.
(8) (R)-3-Hydroxy-3-methyl-2-oxopentanoate <=> (R)-2,3-Dihydroxy-3-methylpentanoate. (R)-2,3-Dihydroxy-3-methylpentanoate + NADP+ <=> (R)-3-Hydroxy-3-methyl-2-oxopentanoate + NADPH + H+ (R05068, EC 1.1.1.86). Catalysed by ketol-acid reductoisomerase: ilvC.
(9) (R)-2,3-Dihydroxy-3-methylpentanoate => (S)-3-Methyl-2-oxopentanoic acid. (R)-2,3-Dihydroxy-3-methylpentanoate <=> (S)-3-Methyl-2-oxopentanoic acid + H2O (R05070, EC 4.2.1.9). Catalysed by dihydroxy-acid dehydratase: ilvD.
(10) (S)-3-Methyl-2-oxopentanoic acid => L-Isoleucine. Reaction R02199.

## Leucine biosynthesis, 2-oxoisovalerate => 2-oxoisocaproate (module M00432, complete in this genome)
(1) 3-Methyl-2-oxobutanoic acid + Acetyl-CoA => alpha-Isopropylmalate. alpha-Isopropylmalate + CoA <=> Acetyl-CoA + 3-Methyl-2-oxobutanoic acid + H2O (R01213, EC 2.3.3.13). Catalysed by 2-isopropylmalate synthase: cimA (P3F56_08590).
(2) alpha-Isopropylmalate <=> (2R,3S)-3-Isopropylmalate. alpha-Isopropylmalate <=> 2-Isopropylmaleate + H2O (R03968, EC 4.2.1.33). Catalysed by 3-isopropylmalate/(R)-2-methylmalate dehydratase large subunit: leuC (P3F56_06320); 3-isopropylmalate/(R)-2-methylmalate dehydratase small subunit: leuD (P3F56_03820). Then: (2R,3S)-3-Isopropylmalate <=> 2-Isopropylmaleate + H2O (R04001, EC 4.2.1.33). Catalysed by 3-isopropylmalate/(R)-2-methylmalate dehydratase large subunit: leuC; 3-isopropylmalate/(R)-2-methylmalate dehydratase small subunit: leuD.
(3) (2R,3S)-3-Isopropylmalate => 4-Methyl-2-oxopentanoate. (2R,3S)-3-Isopropylmalate + NAD+ <=> (2S)-2-Isopropyl-3-oxosuccinate + NADH + H+ (R04426, EC 1.1.1.85). Catalysed by 3-isopropylmalate dehydrogenase: leuB (P3F56_00610). Then: 4-Methyl-2-oxopentanoate + CO2 <=> (2S)-2-Isopropyl-3-oxosuccinate (R01652). Non-enzymatic.

## Isoleucine biosynthesis, pyruvate => 2-oxobutanoate (module M00535, partly present)
(1) Pyruvate => (R)-2-Methylmalate. Reaction R07399.
(2) (R)-2-Methylmalate => 2-Methylmaleate. (R)-2-Methylmalate <=> 2-Methylmaleate + H2O (R03896, EC 4.2.1.35). Catalysed by 3-isopropylmalate/(R)-2-methylmalate dehydratase large subunit: leuC; 3-isopropylmalate/(R)-2-methylmalate dehydratase small subunit: leuD.
(3) 2-Methylmaleate => D-erythro-3-Methylmalate. 2-Methylmaleate + H2O <=> D-erythro-3-Methylmalate (R03898, EC 4.2.1.35). Catalysed by 3-isopropylmalate/(R)-2-methylmalate dehydratase large subunit: leuC; 3-isopropylmalate/(R)-2-methylmalate dehydratase small subunit: leuD.
(4) D-erythro-3-Methylmalate => 2-Oxobutanoate. 2-Oxobutanoate + CO2 + NADH + H+ <=> D-erythro-3-Methylmalate + NAD+ (R00994, EC 1.1.1.85). Catalysed by 3-isopropylmalate dehydrogenase: leuB.

## Modules complete in this genome
  Valine/isoleucine biosynthesis, pyruvate => valine / 2-oxobutanoate => isoleucine (M00019)
  Leucine biosynthesis, 2-oxoisovalerate => 2-oxoisocaproate (M00432)
